Organism: Saccharomyces cerevisiae S288C
Source: YMDB

## Proteins
Probable 1-acyl-sn-glycerol-3-phosphate acyltransferase (SLC1, YDL052C, P33333); Glycerol-3-phosphate O-acyltransferase 1 (GPT1, YBL011W, P32784); Glycerol-3-phosphate O-acyltransferase 2 (GPT2, YKR067W, P36148); Lysophospholipid acyltransferase (ALE1, YOR175C, Q08548); CDP-diacylglycerol--glycerol-3-phosphate 3-phosphatidyltransferase (PGS1, YCL004W, P25578); Phosphatidate cytidylyltransferase (CDS1, YBR029C, P38221); Cardiolipin synthase (CRD1, YDL142C, Q07560); Lipase 5 (TGL5, YOR081C, Q12043); Lipase 4 (TGL4, YKR089C, P36165); Phosphatidylglycerophosphatase GEP4, mitochondrial (GEP4, YHR100C, P38812); Taz1p (N1NWI7); Cld1p (N1P9W4); Mitochondrial distribution and morphology protein 35 (MDM35, YKL053C-A, O60200); Mitochondrial distribution and morphology protein 10 (MDM10, YAL010C, P18409); Maintenance of mitochondrial morphology protein 1 (MMM1, YLL006W, P41800); Mitochondrial distribution and morphology protein 34 (MDM34, YGL219C, P53083); Phosphatidate cytidylyltransferase, mitochondrial (TAM41, YGR046W, P53230); Protein UPS1, mitochondrial (UPS1, YLR193C, Q05776); Lysophosphatidic acid:oleoyl-CoA acyltransferase 1 (LOA1, YPR139C, Q06508); Mitochondrial distribution and morphology protein 12 (MDM12, YOL009C, Q92328)

## Metabolites
Coenzyme A; Glycerol 3-phosphate; Pyrophosphate; LPA(16:0/0:0); Cytidine triphosphate; Palmityl-CoA; Dihydroxyacetone phosphate; Cytidine monophosphate; NADPH; NADP; hexadec-2-enoyl-CoA; palmitoyl-CoA; hydron; water; phosphate; PA(16:0/16:1(9Z)); CL(14:1(9Z)/16:1(11Z)/16:1(11Z)/18:1(11Z)); 1-MLCL(0:0/16:0/16:0/16:0); 2-MLCL(16:0/16:0/16:0/0:0); CDP-DG(14:1(9Z)/16:1(11Z)); CDP-DG(16:1(11Z)/18:1(11Z)); PA(14:1(9Z)/16:1(11Z)); PGP(14:1(9Z)/16:1(11Z)); PG(14:1(9Z)/16:1(11Z)); Glycerone phosphate

## Reactions of these enzymes among the pathway's metabolites
1. PA(14:1(9Z)/16:1(11Z)) + Hydrogen Ion + Cytidine triphosphate => Pyrophosphate + CDP-DG(14:1(9Z)/16:1(11Z)); enzyme: Phosphatidate cytidylyltransferase (CDS1), Phosphatidate cytidylyltransferase, mitochondrial (TAM41)
2. CDP-DG(14:1(9Z)/16:1(11Z)) + Glycerol 3-phosphate => PGP(14:1(9Z)/16:1(11Z)) + Hydrogen Ion + Cytidine monophosphate; enzyme: CDP-diacylglycerol--glycerol-3-phosphate 3-phosphatidyltransferase (PGS1)
3. PGP(14:1(9Z)/16:1(11Z)) + Water => Phosphate + PG(14:1(9Z)/16:1(11Z)); enzyme: Phosphatidylglycerophosphatase GEP4, mitochondrial (GEP4)
4. PG(14:1(9Z)/16:1(11Z)) + CDP-DG(16:1(11Z)/18:1(11Z)) => Cytidine monophosphate + Hydrogen Ion + CL(14:1(9Z)/16:1(11Z)/16:1(11Z)/18:1(11Z)); enzyme: Cardiolipin synthase (CRD1)
5. CL(14:1(9Z)/16:1(11Z)/16:1(11Z)/18:1(11Z)) => 1-MLCL(0:0/16:0/16:0/16:0); enzyme: Cld1p (N1P9W4)
6. 2-MLCL(16:0/16:0/16:0/0:0) => CL(14:1(9Z)/16:1(11Z)/16:1(11Z)/18:1(11Z)); enzyme: Taz1p (N1NWI7)

Pathway: Cardiolipin Biosynthesis CL(14:1(9Z)/16:1(11Z)/16:1(11Z)/18:1(11Z)) (PW011098)